Arginine and proline metabolism in Homo sapiens
Subsystem of blankName (QuantitativeBiology/ai-hackathon-humangem), a genome-scale metabolic model of Homo sapiens. It holds 99 reactions and 58 genes.

1. Carbamoyl-phosphate:L-ornithine carbamoyltransferase, EC 2.1.3.3
   citrulline + H+ + Pi ⇌ carbamoyl-phosphate + ornithine  (mitochondria)
   Genes: OTC
   Evidence: PMID 12788037, 893420

2. L-Ornithine:2-oxo-acid aminotransferase, EC 2.6.1.13
   AKG + ornithine ⇌ glutamate + L-glutamate 5-semialdehyde  (mitochondria)
   Genes: OAT
   Evidence: PMID 11465067, 3816496, 6819292

3. L-glutamate gamma-semialdehyde:NAD+ oxidoreductase, EC 1.5.1.12
   glutamate + 2 H+ + NADH ⇌ H2O + L-glutamate 5-semialdehyde + NAD+  (mitochondria)
   Genes: ALDH4A1
   Evidence: PMID 1286669, 2211729

4. MAR03820, EC 1.5.1.12
   1-pyrroline-5-carboxylate + H+ + H2O ⇌ L-glutamate 5-semialdehyde  (mitochondria)
   Genes: ALDH4A1
   Evidence: PMID 1286669, 2211729, 8621661

5. ATP:L-glutamate 5-phosphotransferase, EC 2.7.2.11
   ATP + glutamate → ADP + glutamyl-5-phosphate  (mitochondria)
   Genes: ALDH18A1
   Evidence: PMID 10736367, 8761662

6. L-glutamate-5-semialdehyde:NADP+ 5-oxidoreductase (phosphorylating), EC 1.2.1.41
   glutamyl-5-phosphate + H+ + NADPH → L-glutamate 5-semialdehyde + NADP+ + Pi  (mitochondria)
   Genes: ALDH18A1
   Evidence: PMID 10736367, 8761662

7. acetyl-CoA:L-glutamate N-acetyltransferase
   acetyl-CoA + glutamate → CoA + H+ + N-acetyl-L-glutamate  (mitochondria)
   Genes: NAGS

8. L-Arginine amidinohydrolase, EC 3.5.3.1
   arginine + H2O → ornithine + urea  (cytosol)
   Genes: ARG1
   Evidence: PMID 12055339, 3583682, 743206, 9144563

9. L-ornithine carboxy-lyase (putrescine-forming), EC 4.1.1.17
   H+ + ornithine → CO2 + putrescine  (cytosol)
   Genes: ODC1
   Evidence: PMID 10623504, 15670771, 6853503, 8608396

10. S-adenosylmethioninamine:putrescine 3-aminopropyltransferase, EC 2.5.1.16
   putrescine + S-adenosylmethioninamine → 5-methylthioadenosine + H+ + spermidine  (cytosol)
   Genes: SRM
   Evidence: PMID 2730590, 3109311

11. S-methyl-5'-thioadenosine:phosphate S-methyl-5-thio-alpha-D-ribosyl-transferase, EC 2.4.2.28
   5-methylthioadenosine + Pi → adenine + methylthioribose-1p  (cytosol)
   Genes: MTAP
   Evidence: PMID 1903946, 415762, 5378381, 7732755

12. S-adenosylmethioninamine:spermidine 3-aminopropyltransferase, EC 2.5.1.16, 2.5.1.22
   S-adenosylmethioninamine + spermidine → 5-methylthioadenosine + H+ + spermine  (cytosol)
   Genes: SMS or SRM
   Evidence: PMID 2730590, 3109311

13. MAR06929, EC 2.3.1.57
   CoA + H+ + N1-acetylspermine ⇌ acetyl-CoA + spermine  (cytosol)
   Genes: SAT1 or SAT2
   Evidence: PMID 10978316

14. MAR06938, EC 2.3.1.57
   CoA + H+ + N1-acetylspermidine ⇌ acetyl-CoA + spermidine  (cytosol)
   Genes: SAT1 or SAT2
   Evidence: PMID 10978316

15. MAR06940
   CoA + H+ + N8-acetylspermidine ⇌ acetyl-CoA + spermidine  (cytosol)

16. MAR06956
   CoA + H+ + N1,N12-diacetylspermine ⇌ acetyl-CoA + N1-acetylspermine  (cytosol)

17. MAR06960
   CoA + H+ + N1,N8-diacetylspermidine ⇌ acetyl-CoA + N1-acetylspermidine  (cytosol)

18. acetyl-CoA:putrescine N-acetyltransferase, EC 2.3.1.57
   acetyl-CoA + putrescine → CoA + H+ + N-acetylputrescine  (cytosol)
   Genes: SAT1 or SAT2

19. N-Acetylputrescine:oxygen oxidoreductase(deaminating)(flavin-containing), EC 1.4.3.4
   H2O + N-acetylputrescine + O2 → H+ + H2O2 + N4-acetylaminobutanal + NH3  (cytosol)
   Genes: AOC1 or MAOB or AOC3 or AOC2 or MAOA

20. N4-Acetylaminobutanal:NAD+ oxidoreductase, EC 1.2.1.3
   H2O + N4-acetylaminobutanal + NAD+ → 4-acetamidobutanoate + 2 H+ + NADH  (cytosol)
   Genes: ALDH3A2 or ALDH2 or ALDH1B1 or ALDH9A1 or ALDH7A1

21. N1-acetylspermidine:oxygen oxidoreductase (3-acetamidopropanal-forming), EC 1.5.3.13, 1.5.3.16
   H2O + N1-acetylspermidine + O2 → acetamidopropanal + H2O2 + putrescine  (cytosol)
   Genes: SMOX or PAOX
   Evidence: PMID 11454677, 9359869, 11454677, 9359869, 9359869, 11454677, 11454677, 9359869, 9359869, 11454677, 11454677, 9359869, 11454677, 9359869, 11454677, 9359869, 9359869, 11454677, 11454677, 9359869

22. Putrescine:oxygen oxidoreductase (deaminating), EC 1.4.3.22
   H2O + O2 + putrescine → 4-aminobutanal + H+ + H2O2 + NH3  (cytosol)
   Genes: AOC1 or AOC2

23. N1-acetylspermine:oxygen oxidoreductase (3-acetamidopropanal-forming), EC 1.5.3.13, 1.5.3.16
   H2O + N1-acetylspermine + O2 → acetamidopropanal + H2O2 + spermidine  (cytosol)
   Genes: SMOX or PAOX
   Evidence: PMID 11454677, 9359869, 9359869, 11454677, 11454677, 9359869, 11454677, 9359869, 11454677, 9359869, 11454677, 9359869, 9359869, 11454677, 11454677, 9359869, 9359869, 11454677, 11454677, 9359869

24. MAR06941, EC 1.4.3.6, 1.4.3.21, 1.4.3.22
   H2O + O2 + spermidine → H+ + H2O2 + NH3 + spermidine monoaldehyde 1  (cytosol)
   Genes: AOC1 or AOC3 or AOC2
   Evidence: PMID 10047787, 7040832

25. MAR06947, EC 1.4.3.6, 1.4.3.21, 1.4.3.22
   H2O + O2 + spermidine monoaldehyde 1 → H+ + H2O2 + NH3 + spermidine dialdehyde  (cytosol)
   Genes: AOC1 or AOC3 or AOC2
   Evidence: PMID 7040832, 10047787

26. MAR06953, EC 1.2.1.-
   H2O + NAD+ + spermidine monoaldehyde 1 → 2 H+ + NADH + putreanine  (cytosol)
   Genes: FAR2 or ALDH8A1 or FAR1
   Evidence: PMID 7040832, 10047787

27. MAR06944, EC 1.4.3.6, 1.4.3.21, 1.4.3.22
   H2O + O2 + spermidine → H+ + H2O2 + NH3 + spermidine monoaldehyde 2  (cytosol)
   Genes: AOC1 or AOC3 or AOC2
   Evidence: PMID 7040832, 10047787

28. MAR06950, EC 1.4.3.6, 1.4.3.21, 1.4.3.22
   H2O + O2 + spermidine monoaldehyde 2 → H+ + H2O2 + NH3 + spermidine dialdehyde  (cytosol)
   Genes: AOC1 or AOC3 or AOC2
   Evidence: PMID 10047787, 7040832

29. MAR06954, EC 1.2.1.-
   H2O + NAD+ + spermidine monoaldehyde 2 → 2 H+ + isoputreanine + NADH  (cytosol)
   Genes: FAR2 or ALDH8A1 or FAR1
   Evidence: PMID 7040832, 10047787

30. spermidine:NAD+ oxidoreductase, EC 2.5.1.46
   dehydrospermidine + H+ + NADH ⇌ NAD+ + spermidine  (cytosol)
   Genes: DHPS
   Evidence: PMID 9188485, 9188485, 9188485, 9188485

31. MAR06967, EC 2.5.1.46
   1,3-diaminopropane + deoxyhypusine ⇌ lysine + spermidine  (cytosol)
   Genes: DHPS
   Evidence: PMID 9188485, 9188485, 9188485, 9188485

32. MAR06931, EC 1.4.3.6, 1.4.3.21, 1.4.3.22
   H2O + O2 + spermine → H+ + H2O2 + NH3 + spermine monoaldehyde  (cytosol)
   Genes: AOC1 or AOC3 or AOC2
   Evidence: PMID 7040832, 10047787

33. MAR06934, EC 1.4.3.6, 1.4.3.21, 1.4.3.22
   H2O + O2 + spermine monoaldehyde → H+ + H2O2 + NH3 + spermine dialdehyde  (cytosol)
   Genes: AOC1 or AOC3 or AOC2
   Evidence: PMID 10047787, 7040832

34. MAR06973, EC 1.2.1.-
   2 H+ + NADH + spermic acid 1 ⇌ H2O + NAD+ + spermine monoaldehyde  (cytosol)
   Genes: FAR2 or ALDH8A1 or FAR1
   Evidence: PMID 10047787, 7040832

35. N2-Acetyl-L-ornithine amidohydrolase, EC 3.5.1.14
   H2O + N-acetylornithine ⇌ acetate + ornithine  (cytosol)
   Genes: ACY1

36. L-Arginine iminohydrolase, EC 3.5.3.6
   arginine + H2O → citrulline + H+ + NH3  (cytosol)

37. carbonate hydro-lyase (carbon-dioxide-forming), EC 4.2.1.1
   CO2 + H2O ⇌ H+ + HCO3-  (mitochondria)
   Genes: CA5B or CA5A

38. S-adenosyl-L-methionine carboxy-lyase [S-adenosyl 3-(methylsulfanyl)propylamine-forming], EC 4.1.1.50
   H+ + SAM → CO2 + S-adenosylmethioninamine  (cytosol)
   Genes: AMD1
   Evidence: PMID 1764068

39. L-arginine,NADPH:oxygen oxidoreductase (N-(omega)-hydroxyarginine-forming), EC 1.14.13.39
   arginine + H+ + NADPH + O2 ⇌ H2O + N-(omega)-hydroxyarginine + NADP+  (cytosol)
   Genes: NOS2 or NOS1 or NOS3
   Evidence: PMID 11125020, 7515853

40. N-(omega)-Hydroxyarginine,NADPH:oxygen oxidoreductase (nitric-oxide-forming), EC 1.14.13.39
   2 N-(omega)-hydroxyarginine + NADPH + 2 O2 → 2 citrulline + H+ + 2 H2O + NADP+ + 2 NO  (cytosol)
   Genes: NOS2 or NOS1 or NOS3

41. L-arginine carboxy-lyase (agmatine-forming), EC 4.1.1.19
   arginine + H+ → agmatine + CO2  (mitochondria)
   Genes: AZIN2
   Evidence: PMID 10800966, 14738999

42. Agmatine amidinohydrolase, EC 3.5.3.11
   agmatine + H2O → putrescine + urea  (mitochondria)
   Genes: AGMAT
   Evidence: PMID 11804860, 14648699

43. L-ornithine carboxy-lyase (putrescine-forming), EC 4.1.1.17
   H+ + ornithine → CO2 + putrescine  (extracellular)
   Genes: ODC1
   Evidence: PMID 10623504, 15670771, 6853503, 8608396

44. Putrescine:oxygen oxidoreductase (deaminating), EC 1.4.3.10, 1.4.3.6
   H2O + O2 + putrescine → 4-aminobutanal + H+ + H2O2 + NH3  (extracellular)
   Genes: AOC1 or AOC3 or AOC2
   Evidence: PMID 12072962, 15795708, 17006978, 6403048

45. S-Adenosyl-L-methionine:guanidinoacetate N-methyltransferase, EC 2.1.1.2
   creatine + H+ + SAH ⇌ guanidinoacetate + SAM  (cytosol)
   Genes: GAMT
   Evidence: PMID 11165387, 12969151, 13192118, 15465786, 8547310

46. MAR06932, EC 1.4.3.6, 1.4.3.21, 1.4.3.22
   H2O + O2 + spermine → H+ + H2O2 + NH3 + spermine monoaldehyde  (extracellular)
   Genes: AOC1 or AOC3 or AOC2
   Evidence: PMID 7040832, 10047787

47. MAR06935, EC 1.4.3.6, 1.4.3.21, 1.4.3.22
   H2O + O2 + spermine monoaldehyde → H+ + H2O2 + NH3 + spermine dialdehyde  (extracellular)
   Genes: AOC1 or AOC3 or AOC2
   Evidence: PMID 10047787, 7040832

48. MAR06942, EC 1.4.3.6, 1.4.3.21, 1.4.3.22
   H2O + O2 + spermidine → H+ + H2O2 + NH3 + spermidine monoaldehyde 1  (extracellular)
   Genes: AOC1 or AOC3 or AOC2
   Evidence: PMID 10047787, 7040832

49. MAR06948, EC 1.4.3.6, 1.4.3.21, 1.4.3.22
   H2O + O2 + spermidine monoaldehyde 1 → H+ + H2O2 + NH3 + spermidine dialdehyde  (extracellular)
   Genes: AOC1 or AOC3 or AOC2
   Evidence: PMID 7040832, 10047787

50. MAR06945, EC 1.4.3.6, 1.4.3.21, 1.4.3.22
   H2O + O2 + spermidine → H+ + H2O2 + NH3 + spermidine monoaldehyde 2  (extracellular)
   Genes: AOC1 or AOC3 or AOC2
   Evidence: PMID 7040832, 10047787

51. MAR06951, EC 1.4.3.6, 1.4.3.21, 1.4.3.22
   H2O + O2 + spermidine monoaldehyde 2 → H+ + H2O2 + NH3 + spermidine dialdehyde  (extracellular)
   Genes: AOC1 or AOC3 or AOC2
   Evidence: PMID 10047787, 7040832

52. MAR06955, EC 2.6.1.82
   1-pyrroline + H2O ⇌ 4-aminobutanal  (mitochondria)
   Evidence: PMID 7040832, 10047787

53. 4-Aminobutyraldehyde:NAD+ oxidoreductase, EC 1.2.1.3
   4-aminobutanal + H2O + NADP+ → 4-aminobutyrate + 2 H+ + NADPH  (mitochondria)
   Genes: ALDH3A2 or ALDH2 or ALDH1B1 or ALDH9A1 or ALDH7A1
   Evidence: PMID 10467734, 11790142, 4817964, 8155713, 8645224, 8786138

54. MAR06957
   CoA + H+ + N1,N12-diacetylspermine ⇌ acetyl-CoA + N1-acetylspermine  (peroxisome)

55. MAR06930, EC 2.3.1.57
   CoA + H+ + N1-acetylspermine ⇌ acetyl-CoA + spermine  (peroxisome)
   Genes: SAT1 or SAT2
   Evidence: PMID 10978316

56. MAR06939, EC 2.3.1.57
   CoA + H+ + N1-acetylspermidine ⇌ acetyl-CoA + spermidine  (peroxisome)
   Genes: SAT1 or SAT2
   Evidence: PMID 10978316

57. MAR06943, EC 1.4.3.6, 1.4.3.21, 1.4.3.22
   FAD + H2O + spermidine → FADH2 + H+ + NH3 + spermidine monoaldehyde 1  (peroxisome)
   Genes: AOC1 or AOC3 or AOC2
   Evidence: PMID 10047787, 7040832

58. MAR06949, EC 1.4.3.6, 1.4.3.21, 1.4.3.22
   FAD + H2O + spermidine monoaldehyde 1 → FADH2 + H+ + NH3 + spermidine dialdehyde  (peroxisome)
   Genes: AOC1 or AOC3 or AOC2
   Evidence: PMID 7040832, 10047787

59. MAR06946, EC 1.4.3.6, 1.4.3.21, 1.4.3.22
   FAD + H2O + spermidine → FADH2 + H+ + NH3 + spermidine monoaldehyde 2  (peroxisome)
   Genes: AOC1 or AOC3 or AOC2
   Evidence: PMID 7040832, 10047787

60. MAR06952, EC 1.4.3.6, 1.4.3.21, 1.4.3.22
   FAD + H2O + spermidine monoaldehyde 2 → FADH2 + H+ + NH3 + spermidine dialdehyde  (peroxisome)
   Genes: AOC1 or AOC3 or AOC2
   Evidence: PMID 10047787, 7040832

61. MAR06933, EC 1.4.3.6, 1.4.3.21, 1.4.3.22
   FAD + H2O + spermine → FADH2 + H+ + NH3 + spermine monoaldehyde  (peroxisome)
   Genes: AOC1 or AOC3 or AOC2
   Evidence: PMID 7040832, 10047787

62. MAR06936, EC 1.4.3.6, 1.4.3.21, 1.4.3.22
   FAD + H2O + spermine monoaldehyde → FADH2 + H+ + NH3 + spermine dialdehyde  (peroxisome)
   Genes: AOC1 or AOC3 or AOC2
   Evidence: PMID 10047787, 7040832

63. N1-acetylspermine:oxygen oxidoreductase (3-acetamidopropanal-forming), EC 1.5.3.13, 1.5.3.16
   FAD + H2O + N1-acetylspermine → acetamidopropanal + FADH2 + spermidine  (peroxisome)
   Genes: SMOX or PAOX
   Evidence: PMID 11454677, 9359869, 9359869, 11454677, 11454677, 9359869, 11454677, 9359869, 11454677, 9359869, 11454677, 9359869, 9359869, 11454677, 11454677, 9359869, 9359869, 11454677, 11454677, 9359869

64. MAR06963, EC 1.5.3.13, 1.5.3.16
   H2O + N1,N12-diacetylspermine + O2 → acetamidopropanal + H2O2 + N1-acetylspermidine  (cytosol)
   Genes: SMOX or PAOX
   Evidence: PMID 11454677, 9359869, 9359869, 9359869, 11454677, 9359869, 11454677, 11454677, 9359869, 9359869, 11454677, 9359869, 11454677, 11454677, 9359869, 11454677, 9359869, 11454677, 9359869, 11454677

65. MAR06964, EC 1.5.3.13, 1.5.3.16
   FAD + H2O + N1,N12-diacetylspermine → acetamidopropanal + FADH2 + N1-acetylspermidine  (peroxisome)
   Genes: SMOX or PAOX
   Evidence: PMID 11454677, 9359869, 9359869, 9359869, 11454677, 9359869, 11454677, 11454677, 9359869, 9359869, 11454677, 9359869, 11454677, 11454677, 9359869, 11454677, 9359869, 11454677, 9359869, 11454677

66. N1-acetylspermidine:oxygen oxidoreductase (3-acetamidopropanal-forming), EC 1.5.3.13, 1.5.3.16
   FAD + H2O + N1-acetylspermidine → acetamidopropanal + FADH2 + putrescine  (peroxisome)
   Genes: SMOX or PAOX
   Evidence: PMID 11454677, 9359869, 11454677, 9359869, 9359869, 11454677, 11454677, 9359869, 9359869, 11454677, 11454677, 9359869, 11454677, 9359869, 11454677, 9359869, 9359869, 11454677, 11454677, 9359869

67. MAR06966, EC 2.5.1.46
   1,3-diaminopropane + 1-pyrroline ⇌ dehydrospermidine  (cytosol)
   Genes: DHPS
   Evidence: PMID 9188485, 9188485, 9188485, 9188485

68. L-Arginine amidinohydrolase, EC 3.5.3.1
   arginine + H2O → ornithine + urea  (mitochondria)
   Genes: ARG2

69. MAR08427, EC 2.7.3.2
   ADP + creatine-phosphate + H+ ⇌ ATP + creatine  (mitochondria)
   Genes: CKM or CKMT2 or CKB or CKMT1A or CKMT1B

70. MAR08431
   creatine-phosphate → creatinine + Pi  (cytosol)

71. MAR08432, EC 1.5.8.3
   FAD + sarcosine + THF → 5,10-methylene-THF + FADH2 + glycine  (mitochondria)
   Genes: SARDH

72. D-Proline:oxygen oxidoreductase, EC 1.4.3.3
   D-proline + O2 → 1-pyrroline-2-carboxylate + H+ + H2O2  (cytosol)
   Genes: DAO

73. 2, 3-Diketo-5-Methylthio-1-Phosphopentane Degradation Reaction
   2,3-diketo-5-methylthiopentyl-1-phosphate + H2O + O2 → 4-methylthio-2-oxobutanoic acid + formate + 2 H+ + Pi  (cytosol)
   Evidence: PMID 2543672

74. MAR08607
   4-methylthio-2-oxobutanoic acid + glutamine + 2 H+ → glutamate + methionine  (cytosol)

75. D-Proline Oxidase, Perixosomal, EC 1.4.3.3
   FAD + D-proline → FADH2 + H+ + 1-pyrroline-2-carboxylate  (peroxisome)
   Genes: DAO
   Evidence: PMID 16141519

76. N4-Acetylaminobutanal:NAD+ Oxidoreductase, Mitochondrial, EC 1.5.1.12
   H2O + NAD+ + N4-acetylaminobutanal → 2 H+ + NADH + 4-acetamidobutanoate  (mitochondria)
   Genes: ALDH2 or ALDH1B1 or ALDH4A1

77. L-Proline, 2-Oxoglutarate:Oxygen Oxidoreductase (4-Hydroxylating), Endoplasmatic Reticulum, EC 1.14.11.2
   O2 + AKG + proline → CO2 + succinate + trans-4-hydroxy-L-proline  (endoplasmic reticulum)
   Genes: (P4HA1 and P4HB) or (P4HA2 and P4HB)
   Evidence: PMID 12714038, 2543975, 3034602

78. L-Arginine, NADPH:Oxygen Oxidoreductase (Nitric-Oxide-Forming), EC 1.14.13.39
   arginine + 2 NADPH + 2 O2 → citrulline + 2 H2O + 2 NADP+ + NO  (cytosol)
   Genes: NOS2 or NOS1 or NOS3
   Evidence: PMID 11125020, 7515853

79. L-Erythro-4-Hydroxyglutamate:2-Oxoglutarate Aminotransferase, EC 2.6.1.1
   AKG + L-erythro-4-hydroxyglutamate → glutamate + 4-hydroxy-2-oxoglutarate  (cytosol)
   Genes: GOT1
   Evidence: PMID 13948827

80. MAR03819, EC 1.5.1.12
   1-pyrroline-5-carboxylate + H+ + H2O ⇌ L-glutamate 5-semialdehyde  (cytosol)
   Genes: ALDH4A1

81. L-Proline:NADP+ 5-oxidoreductase, EC 1.5.1.2
   1-pyrroline-5-carboxylate + 2 H+ + NADPH → NADP+ + proline  (cytosol)
   Genes: PYCR3 or PYCR2
   Evidence: PMID 12514185, 2722838, 3768405, 6250440

82. L-Proline,2-oxoglutarate:oxygen oxidoreductase (4-hydroxylating), EC 1.14.11.2
   AKG + O2 + proline → CO2 + succinate + trans-4-hydroxy-L-proline  (cytosol)
   Genes: P4HA2 or P4HA1 or P4HA3

83. trans-4-Hydroxy-L-proline:NAD+ 5-oxidoreductase, EC 1.5.1.2
   NAD+ + trans-4-hydroxy-L-proline → 2 H+ + L-1-pyrroline-3-hydroxy-5-carboxylate + NADH  (cytosol)
   Genes: PYCR3 or PYCR2 or PYCR1
   Evidence: PMID 12514185, 3768405, 6250440, 675382

84. trans-4-Hydroxy-L-proline:NADP+ 5-oxidoreductase, EC 1.5.1.2
   NADP+ + trans-4-hydroxy-L-proline → 2 H+ + L-1-pyrroline-3-hydroxy-5-carboxylate + NADPH  (cytosol)
   Genes: PYCR3 or PYCR2 or PYCR1
   Evidence: PMID 12514185, 3768405, 6250440, 675382

85. L-proline:(acceptor) oxidoreductase, EC 1.5.99.8
   FAD + proline → 1-pyrroline-5-carboxylate + FADH2 + H+  (cytosol)
   Genes: PRODH2

86. L-Proline:NAD+ 5-oxidoreductase, EC 1.5.1.2
   1-pyrroline-5-carboxylate + 2 H+ + NADH → NAD+ + proline  (cytosol)
   Genes: PYCR3 or PYCR2
   Evidence: PMID 12376638, 12514185, 16730026, 3768405, 6250440, 9003320

87. L-Proline:NAD+ 5-oxidoreductase, EC 1.5.1.2
   1-pyrroline-5-carboxylate + 2 H+ + NADH → NAD+ + proline  (mitochondria)
   Genes: PYCR2 or PYCR1

88. L-Proline,2-oxoglutarate:oxygen oxidoreductase (4-hydroxylating), EC 1.14.11.2
   AKG + O2 + proline → CO2 + succinate + trans-4-hydroxy-L-proline  (mitochondria)
   Genes: P4HA2 or P4HA1 or P4HA3

89. trans-4-Hydroxy-L-proline:NAD+ 5-oxidoreductase, EC 1.5.1.2
   NAD+ + trans-4-hydroxy-L-proline → 2 H+ + L-1-pyrroline-3-hydroxy-5-carboxylate + NADH  (mitochondria)
   Genes: PYCR3 or PYCR2 or PYCR1
   Evidence: PMID 12514185, 3768405, 6250440, 675382

90. L-1-pyrroline-3-hydroxy-5-carboxylate:NAD+ oxidoreductase, EC 1.5.1.12
   2 H2O + L-1-pyrroline-3-hydroxy-5-carboxylate + NAD+ → H+ + L-erythro-4-hydroxyglutamate + NADH  (mitochondria)
   Genes: ALDH4A1
   Evidence: PMID 1286669, 15535970, 2211729

91. L-erythro-4-hydroxyglutamate:2-oxoglutarate aminotransferase, EC 2.6.1.1, 2.6.1.23
   AKG + L-erythro-4-hydroxyglutamate → 4-hydroxy-2-oxoglutarate + glutamate  (mitochondria)
   Genes: GOT1 or GOT2

92. 4-hydroxy-2-oxoglutarate glyoxylate-lyase (pyruvate-forming), EC 4.1.3.16
   4-hydroxy-2-oxoglutarate → glyoxalate + pyruvate  (mitochondria)
   Genes: HOGA1

93. L-erythro-4-Hydroxyglutamate:NAD+ oxidoreductase, EC 1.5.1.12
   2 H+ + L-erythro-4-hydroxyglutamate + NADH ⇌ H2O + L-4-hydroxyglutamate semialdehyde + NAD+  (mitochondria)
   Genes: ALDH4A1

94. MAR08096, EC 1.5.1.12
   H+ + H2O + L-1-pyrroline-3-hydroxy-5-carboxylate ⇌ L-4-hydroxyglutamate semialdehyde  (mitochondria)
   Genes: ALDH4A1

95. D-aspartate:2-oxoglutarate aminotransferase, EC 2.6.1.21
   L-erythro-4-hydroxyglutamate + OAA → 4-hydroxy-2-oxoglutarate + aspartate  (mitochondria)
   Genes: GOT2

96. L-1-pyrroline-3-hydroxy-5-carboxylate:NADP+ oxidoreductase, EC 1.5.1.12
   2 H2O + L-1-pyrroline-3-hydroxy-5-carboxylate + NADP+ → H+ + L-erythro-4-hydroxyglutamate + NADPH  (mitochondria)
   Genes: ALDH4A1
   Evidence: PMID 1286669, 2211729

97. trans-4-Hydroxy-L-proline:NADP+ 5-oxidoreductase, EC 1.5.1.2
   NADP+ + trans-4-hydroxy-L-proline → 2 H+ + L-1-pyrroline-3-hydroxy-5-carboxylate + NADPH  (mitochondria)
   Genes: PYCR3 or PYCR2 or PYCR1
   Evidence: PMID 12514185, 3768405, 6250440, 675382

98. L-proline:(acceptor) oxidoreductase, EC 1.5.99.8
   FAD + proline → 1-pyrroline-5-carboxylate + FADH2 + H+  (mitochondria)
   Genes: PRODH or PRODH2
   Evidence: PMID 18506409

99. L-Proline:NADP+ 5-oxidoreductase, EC 1.5.1.2
   1-pyrroline-5-carboxylate + 2 H+ + NADPH → NADP+ + proline  (mitochondria)
   Genes: PYCR2 or PYCR1

Genes: ALDH4A1, OAT, OTC, ARG1, PYCR3, PYCR2, PYCR1, ALDH18A1, CA5B, CA5A, NOS2, NOS1, NOS3, AMD1, SRM, SMS, AZIN2, ODC1, AOC1, AOC3, AOC2, AGMAT, GAMT, ALDH3A2, ALDH2, ALDH1B1, ALDH9A1, ALDH7A1, P4HA2, P4HA1, P4HA3, GOT1, GOT2, HOGA1, MTAP, SAT1, SAT2, FAR2, ALDH8A1, FAR1, SMOX, PAOX, DHPS, NAGS, ACY1, ARG2, CKM, CKMT2, CKB, CKMT1A, CKMT1B, SARDH, MAOB, MAOA, DAO, PRODH2, PRODH, P4HB